AGORA2 Haemophilus parainfluenzae HK262: Glycine, serine, alanine, and threonine metabolism
Organism: Haemophilus parainfluenzae HK262
17 reactions and 19 genes.
Reactions are grouped by the subsystem they have in other AGORA2 strains.

- O-Acetyl-L-serine + Pyrazole ⇌ Acetate + beta-Pyrazol-1-ylalanine + H+ in the cytoplasm. O3-acetyl-L-serine:pyrazole 1-(2-amino-2-carboxyethyl)transferase, encoded by kdsA.
- L-aspartate + ATP → 4-Phospho-L-aspartate + ADP in the cytoplasm. aspartate kinase, irreversible, encoded by 1095745.3.1327.peg or 1095745.3.50.peg.
- L-Aspartate 4-semialdehyde + NADP+ + phosphate ⇌ 4-Phospho-L-aspartate + H+ + NADPH in the cytoplasm. aspartate-semialdehyde dehydrogenase (EC 1.2.1.11), encoded by 1095745.3.1766_2.peg or 1095745.3.18_2.peg.
- Choline sulfate + H2O → Choline + H+ + sulfate in the cytoplasm. Choline sulfate sulfohydrolase (EC 3.1.6.6), encoded by HMPREF1118_RS08420.
- S-Aminomethyldihydrolipoylprotein + 5,6,7,8-Tetrahydrofolate → Dihydrolipolprotein + 5,10-Methylenetetrahydrofolate + Ammonium in the cytoplasm. glycine cleavage complex (EC 2.1.2.10), encoded by HMPREF1118_RS09170 or WP_005697075.1.
- L-serine + 5,6,7,8-Tetrahydrofolate ⇌ Glycine + H2O + 5,10-Methylenetetrahydrofolate in the cytoplasm. Glycine Hydroxymethyltransferase, Reversible (EC 2.1.2.1), encoded by 1095745.3.755.peg.
- H+ + 3-hydroxypyruvate + NADH ⇌ D-glycerate + NAD+ in the cytoplasm. glycerate dehydrogenase (EC 1.1.1.29), encoded by HMPREF1118_RS03165 or WP_005698489.1 or HMPREF1118_RS03165.
- H+ + 3-hydroxypyruvate + NADPH ⇌ D-glycerate + NADP+ in the cytoplasm. Glycerate dehydrogenase (NADP) (EC 1.1.1.79, 1.1.1.81), encoded by HMPREF1118_RS03165 or HMPREF1118_RS03165.
- L-homoserine + NAD+ ⇌ L-Aspartate 4-semialdehyde + H+ + NADH in the cytoplasm. homoserine dehydrogenase (NADH) (EC 1.1.1.3), encoded by 1095745.3.50_1.peg.
- L-homoserine + NADP+ ⇌ L-Aspartate 4-semialdehyde + H+ + NADPH in the cytoplasm. homoserine dehydrogenase (NADPH) (EC 1.1.1.3), encoded by 1095745.3.50.peg.
- ATP + L-homoserine → ADP + H+ + O-phosphonato-L-homoserine(2-) in the cytoplasm. homoserine kinase (EC 2.7.1.39), encoded by 1095745.3.49_6.peg.
- H2O + O-phosphonato-L-homoserine(2-) → phosphate + L-threonine in the cytoplasm. Threonine Synthase (EC 4.2.3.1), encoded by 1095745.3.48.peg.
- L-threonine → 2-Oxobutanoate + Ammonium in the cytoplasm. L-Threonine Deaminase (EC 4.3.1.19), encoded by 1095745.3.1880_3.peg.
- H2O + H+ + O-Carbamoyl-L-serine ⇌ CO2 + 2 Ammonium + Pyruvate in the cytoplasm. O-carbamoyl-L-serine ammonia-lyase (decarboxylating; pyruvate-forming), encoded by WP_005698618.1.
- 3-Phospho-D-glycerate + NAD+ ⇌ 3-phosphonatooxypyruvate(3-) + H+ + NADH in the cytoplasm. 3-Phospho-D-glycerateNAD+ 2-oxidoreductase (EC 1.1.1.95), encoded by 1095745.3.811.peg.
- 3-phosphonatooxypyruvate(3-) + L-glutamate → 2-Oxoglutarate + O-Phospho-L-serine in the cytoplasm. Phosphoserine Transaminase (EC 2.6.1.52), encoded by 1095745.3.625_2.peg.
- H2O + O-Phospho-L-serine → phosphate + L-serine in the cytoplasm. Phosphoserine Phosphatase (L-Serine) (EC 3.1.3.3), encoded by 1095745.3.789_4.peg.

Genes: kdsA, 1095745.3.1766_2.peg, 1095745.3.18_2.peg, 1095745.3.1327.peg, 1095745.3.50.peg, HMPREF1118_RS08420, HMPREF1118_RS09170, WP_005697075.1, 1095745.3.755.peg, HMPREF1118_RS03165, WP_005698489.1, 1095745.3.50_1.peg, 1095745.3.49_6.peg, WP_005698618.1, 1095745.3.811.peg, 1095745.3.625_2.peg, 1095745.3.789_4.peg, 1095745.3.1880_3.peg, 1095745.3.48.peg